# De Novo Triacylglycerol Biosynthesis TG(8:0/18:0/12:0) (SMP0026937, PW027812)

Organism: Homo sapiens
Category: Metabolic

## Summary
A triglyceride (TG, triacylglycerol, TAG, or triacylglyceride) is an ester derived from glycerol and three fatty acids. Triglycerides are the main constituents of body fat in humans and other animals, as well as vegetable fat. They are also present in the blood to enable the bidirectional transference of adipose fat and blood glucose from the liver, and are a major component of human skin oils. (Wikipedia) De novo biosynthesis of triglycerides is also known as the phosphatidic acid pathway, and it is mainly associated with the liver and adipose tissue. All membrane-localized enzymes are coloured dark green in the image. First, dihydroxyacetone phosphate (or glycerone phosphate) from glycolysis is used by the cytosolic enzyme glycerol-3-phosphate dehydrogenase [NAD(+)] to synthesize sn-glycerol 3-phosphate. Second, the mitochondrial outer membrane enzyme glycerol-3-phosphate acyltransferase esterifies an acyl-group to the sn-1 position of sn-glycerol 3-phosphate to form 1-acyl-sn-glycerol 3-phosphate (lysophosphatidic acid or LPA). The next three steps are localized to the endoplasmic reticulum membrane. The enzyme 1-acyl-sn-glycerol-3-phosphate acyltransferase converts LPA into phosphatidic acid (1,2-diacyl-sn-glycerol 3-phosphate) by esterifying an acyl-group to the sn-2 position of the glycerol backbone. Next, magnesium-dependent phosphatidate phosphatase catalyzes the conversion of phosphatidic acid into diacylglycerol. Last, the enzyme diacylglycerol O-acyltransferase synthesizes triacylglycerol from diacylglycerol and a fatty acyl-CoA.

## Reactions and transport
1. NADH + Dihydroxyacetone phosphate + Hydrogen Ion => NAD + Glycerol 3-phosphate; catalysed by Glycerol-3-phosphate dehydrogenase [NAD(+)], cytoplasmic (GPD1)
2. Octanoyl-CoA + Glycerol 3-phosphate => Coenzyme A + LPA(8:0/0:0); catalysed by Glycerol-3-phosphate acyltransferase 1, mitochondrial (GPAM)
3. LPA(8:0/0:0) + Stearoyl-CoA => Coenzyme A + PA(8:0/18:0); catalysed by 1-acyl-sn-glycerol-3-phosphate acyltransferase alpha (AGPAT1)
4. Water + PA(8:0/18:0) => DG(8:0/18:0/0:0) + Phosphate; catalysed by Phosphatidate phosphatase LPIN1 (LPIN1)
5. DG(8:0/18:0/0:0) + Lauroyl-CoA => Coenzyme A + TG(8:0/18:0/12:0); catalysed by Diacylglycerol O-acyltransferase 1 (DGAT1)

## Linked pathways
Glycolysis via Dihydroxyacetone phosphate

## Proteins
1-acyl-sn-glycerol-3-phosphate acyltransferase alpha (AGPAT1, Q99943); Diacylglycerol O-acyltransferase 1 (DGAT1, O75907); Glycerol-3-phosphate acyltransferase 1, mitochondrial (GPAM, Q9HCL2); Glycerol-3-phosphate dehydrogenase [NAD(+)], cytoplasmic (GPD1, P21695); Phosphatidate phosphatase LPIN1 (LPIN1, Q14693)

## Metabolites
Coenzyme A; DG(8:0/18:0/0:0); Dihydroxyacetone phosphate; Glycerol 3-phosphate; Hydrogen Ion; LPA(8:0/0:0); Lauroyl-CoA; NAD; NADH; Octanoyl-CoA; PA(8:0/18:0); Phosphate; Stearoyl-CoA; TG(8:0/18:0/12:0); Water

## References
PMID 18238778, PMID 21873652, PMID 16214399, PMID 8944226, PMID 24549054, PMID 7772607, PMID 14702039, PMID 17974005